Pathway: ABC transporters - Saccharolobus solfataricus SULA
KEGG pathway ssoa02010
Organism: Saccharolobus solfataricus SULA (Prokaryotes > Archaea > Thermoproteota > Saccharolobus)
Projected from a reference pathway through KEGG orthologs, so not all of it need apply to this organism.
Class: Environmental Information Processing > Membrane transport

Interactions and regulation (reference wiring, genes placed by orthology)
Orthophosphate is linked to the complex of SULA_1511 [pstB] + SULA_1514 [pstA] + pstC + pstS (relation type not given).
Molybdate/Tungstate is linked to the complex of SULA_1385 [wtpC] + SULA_2035 [wtpB] + SULA_2034 [wtpA] (relation type not given).
Maltose/Maltodextrin is linked to SULA_2165 [msmX]/SULA_0515 [msmX] (relation type not given).
Galactose oligosaccharide/Cyclomaltodextrin/Maltodextrin is linked to the complex of SULA_2165 [msmX]/SULA_0515 [msmX] + SULA_2166 [ganQ] + SULA_2167 [ganP] (relation type not given).
Melibiose/Raffinose/Isomaltotriose is linked to SULA_2165 [msmX]/SULA_0515 [msmX] (relation type not given).
Mannitol/D-Sorbitol is linked to SULA_2165 [msmX]/SULA_0515 [msmX] (relation type not given).
Sucrose/Maltose/alpha,alpha-Trehalose is linked to SULA_2165 [msmX]/SULA_0515 [msmX] (relation type not given).
alpha,alpha-Trehalose is linked to the complex of SULA_2011 [treV] + SULA_2010 [treU] + SULA_2009 [treT] + SULA_2008 [treS] (relation type not given).
Cellobiose is linked to SULA_2165 [msmX]/SULA_0515 [msmX] (relation type not given).
alpha-1,5-L-Arabinobiose/alpha-1,5-L-Arabinotriose/alpha-1,5-L-Arabinotetraose is linked to SULA_2165 [msmX]/SULA_0515 [msmX] (relation type not given).
Chitobiose is linked to SULA_2165 [msmX]/SULA_0515 [msmX] (relation type not given).
D-Glucose/L-Arabinose is linked to the complex of SULA_0846 [glcV]/SULA_0650 [glcV] + SULA_0649 [glcU]/SULA_0845 [glcU] + SULA_0844 [glcT] + SULA_0647 [glcS]/SULA_0843 [glcS] (relation type not given).
D-Glucose/D-Mannose is linked to SULA_2165 [msmX]/SULA_0515 [msmX] (relation type not given).
Biotin is linked to SULA_2709 [ecfT] (relation type not given).

Genes
SULA_2034: extracellular solute-binding protein [K15495]
SULA_2035: ABC transporter permease subunit [K15496]
SULA_1385: ABC transporter ATP-binding protein [K15497; EC 7.3.2.5, 7.3.2.6]
SULA_2165: ABC transporter ATP-binding protein [K10112; EC 7.5.2.-]
SULA_0515: ABC transporter ATP-binding protein [K10112; EC 7.5.2.-]
SULA_2167: sugar ABC transporter permease [K15771]
SULA_2166: sugar ABC transporter permease [K15772]
SULA_2008: carbohydrate ABC transporter substrate-binding protein [K17311]
SULA_2009: sugar ABC transporter permease [K17312]
SULA_2010: carbohydrate ABC transporter permease [K17313]
SULA_2011: ABC transporter ATP-binding protein [K17314]
SULA_0647: carbohydrate ABC transporter substrate-binding protein [K10196]
SULA_0843: carbohydrate ABC transporter substrate-binding protein [K10196]
SULA_0844: sugar ABC transporter permease [K10197]
SULA_0649: carbohydrate ABC transporter permease [K10198]
SULA_0845: carbohydrate ABC transporter permease [K10198]
SULA_0846: ABC transporter ATP-binding protein [K10199]
SULA_0650: ABC transporter ATP-binding protein [K10199]
pstS (SULA_1512): phosphate ABC transporter substrate-binding protein PstS [K02040]
pstC (SULA_1513): phosphate ABC transporter permease subunit PstC [K02037]
SULA_1514: ABC transporter permease subunit [K02038]
SULA_1511: phosphate ABC transporter ATP-binding protein [K02036; EC 7.3.2.1]
SULA_2709: energy-coupling factor transporter transmembrane protein EcfT [K16785]
